Glycerophospholipid metabolism in Acidithiobacillus ferrivorans SS3
Subsystem of Path2Models BMID000000141132, a genome-scale metabolic model of Acidithiobacillus ferrivorans SS3. It holds 21 reactions and 28 genes.
The model assigns no subsystems; reactions are grouped by the KEGG pathway of their KEGG reaction, so a group may be only a fragment of its pathway. Arrows are two-way because the pipeline did not curate directions.

1. CDP-diacylglycerol:L-serine 3-phosphatidyltransferase (MNXR58187_i), EC 2.7.8.8
   H(+) + CMP + 3-sn-phosphatidyl-L-serine <-> a CDP-diacylglycerol + L-serine  (intracellular)
   Genes: Acife_2149 or MetaCyc_GH39_2179_MONOMER

2. CTP:phosphatidate cytidyltransferase (MNXR5890_i), EC 2.7.7.41
   H(+) + diphosphate(3-) + a CDP-diacylglycerol <-> H(+) + a 1,2-diacylglycerol-3-phosphate + CTP(3-)  (intracellular)
   Genes: Acife_1301 or MetaCyc_GH39_1315_MONOMER

3. acyl-CoA:1-acyl-sn-glycerol-3-phosphate 2-O-acyltransferase (MNXR7806_i), EC 2.3.1.51
   a 1,2-diacylglycerol-3-phosphate + CoA <-> 1-acyl-sn-glycerol 3-phosphate + acyl-CoA  (intracellular)
   Genes: Acife_0145 or Acife_2170 or Acife_2516 or MetaCyc_GH39_2200_MONOMER

4. acyl-CoA:sn-glycerol-3-phosphate 1-O-acyltransferase (MNXR6027_i), EC 2.3.1.15
   CoA + 1-acyl-sn-glycerol 3-phosphate <-> acyl-CoA + sn-glycerol 3-phosphate(2-)  (intracellular)
   Genes: Acife_0034 or Acife_1440 or MetaCyc_GH39_34_MONOMER

5. Phosphatidylglycerol cholinephosphohydrolase (MNXR59313_i), EC 3.1.4.3
   H2O + sn-glycerol 3-phosphate(2-) <-> H(+) + 1,2-diacyl-sn-glycerol + sn-glycerol 3-phosphate(2-)  (intracellular)
   Genes: Acife_1066

6. ATP:1,2-diacylglycerol 3-phosphotransferase (MNXR1417_i), EC 2.7.1.107
   H(+) + a 1,2-diacylglycerol-3-phosphate + ADP <-> ATP + 1,2-diacyl-sn-glycerol  (intracellular)
   Genes: Acife_2678 or MetaCyc_GH39_2724_MONOMER

7. Phosphatidylcholine cholinephosphohydrolase (MNXR26277_i), EC 3.1.4.3
   H(+) + choline phosphate + 1,2-diacyl-sn-glycerol <-> a 1,2-diacyl-sn-glycero-3-phosphocholine + H2O  (intracellular)
   Genes: Acife_1066

8. S-Adenosyl-L-methionine:phosphatidyl-N-dimethylethanolamine N-methyltransferase (MNXR35594_i), EC 2.1.1.16, 2.1.1.71
   H(+) + a 1,2-diacyl-sn-glycero-3-phosphocholine + S-adenosyl-L-homocysteine <-> S-adenosyl-L-methionine + phosphatidyl-N,N-dimethylethanolamine  (intracellular)
   Genes: MetaCyc_GH39_576_MONOMER

9. S-Adenosyl-L-methionine:phosphatidyl-N-methylethanolamine N-methyltransferase (MNXR48573_i), EC 2.1.1.16, 2.1.1.71
   H(+) + S-adenosyl-L-homocysteine + phosphatidyl-N,N-dimethylethanolamine <-> S-adenosyl-L-methionine + phosphatidyl-N-methylethanolamine  (intracellular)
   Genes: MetaCyc_GH39_576_MONOMER

10. S-Adenosyl-L-methionine:phosphatidylethanolamine N-methyltransferase (MNXR56801_i), EC 2.1.1.17
   H(+) + S-adenosyl-L-homocysteine + phosphatidyl-N-methylethanolamine <-> S-adenosyl-L-methionine + sn-glycero-3-phosphoethanolamine zwitterion  (intracellular)
   Genes: MetaCyc_GH39_988_MONOMER

11. Phosphatidylethanolamine ethanolaminephosphohydrolase (MNXR56065_i), EC 3.1.4.3
   H2O + sn-glycero-3-phosphoethanolamine zwitterion <-> phosphoethanolamine + 1,2-diacyl-sn-glycerol  (intracellular)
   Genes: Acife_1066

12. 1,2-diacyl-sn-glycerol 3-phosphate phosphohydrolase (MNXR4097_i), EC 3.1.3.4, 3.1.3.81
   1,2-diacyl-sn-glycerol + phosphate <-> a 1,2-diacylglycerol-3-phosphate + H2O  (intracellular)
   Genes: Acife_2678

13. CTP:1,2-diacyl-sn-glycerol 3-phosphotransferase (MNXR61271_i), EC 2.7.1.174
   H(+) + a 1,2-diacylglycerol-3-phosphate + CDP <-> 1,2-diacyl-sn-glycerol + CTP(3-)  (intracellular)
   Genes: Acife_2678

14. Phsophatidyl-L-serine carboxy-lyase (MNXR56304_i), EC 4.1.1.65
   H(+) + 3-sn-phosphatidyl-L-serine <-> CO(2) + sn-glycero-3-phosphoethanolamine zwitterion  (intracellular)
   Genes: Acife_2150 or MetaCyc_GH39_2180_MONOMER

15. L-1-phosphatidylethanolamine:L-serine phosphatidyltransferase (MNXR57369_i), EC 2.7.8.29
   ethanolamine + 3-sn-phosphatidyl-L-serine <-> sn-glycero-3-phosphoethanolamine zwitterion + L-serine  (intracellular)
   Genes: Acife_2150

16. sn-Glycerol-3-phosphate:NAD+ 2-oxidoreductase (MNXR2438_i), EC 1.1.1.261, 1.1.1.8, 1.1.1.94
   H(+) + NADH(2-) + glycerone phosphate <-> sn-glycerol 3-phosphate(2-) + NAD(+)  (intracellular)
   Genes: Acife_1268

17. sn-Glycerol-3-phosphate:NADP+ 2-oxidoreductase (MNXR2439_i), EC 1.1.1.261, 1.1.1.94
   H(+) + NADPH + glycerone phosphate <-> NADP(+) + sn-glycerol 3-phosphate(2-)  (intracellular)
   Genes: Acife_1268 or MetaCyc_GH39_1282_MONOMER

18. Phosphatidylglycerophosphate phosphohydrolase (MNXR56093_i), EC 3.1.3.27
   H2O + 3-(3-sn-phosphatidyl)-sn-glycerol 1-phosphate <-> sn-glycerol 3-phosphate(2-) + phosphate  (intracellular)
   Genes: Acife_1834 or MetaCyc_GH39_1863_MONOMER

19. CDP-diacylglycerol:sn-glycerol-3-phosphate 3-phosphatidyltransferase (MNXR1099_i), EC 2.7.8.5
   H(+) + CMP + 3-(3-sn-phosphatidyl)-sn-glycerol 1-phosphate <-> a CDP-diacylglycerol + sn-glycerol 3-phosphate(2-)  (intracellular)
   Genes: Acife_1364 or Acife_1435 or MetaCyc_GH39_1379_MONOMER or MetaCyc_GH39_1458_MONOMER

20. CDP-diacylglycerol:phosphatidylglycerol 3-phosphatidyltransferase (MNXR59314_i), EC 2.7.8.-, 2.7.8.5
   H(+) + CMP + a cardiolipin <-> a CDP-diacylglycerol + sn-glycerol 3-phosphate(2-)  (intracellular)
   Genes: Acife_2087 or Acife_2616

21. R07390 (MNXR56282_i), EC 2.7.8.-
   alditol + a cardiolipin <-> 2 sn-glycerol 3-phosphate(2-)  (intracellular)
   Genes: Acife_2087 or Acife_2616

Genes: Acife_2149, MetaCyc_GH39_2179_MONOMER, Acife_0145, Acife_2170, Acife_2516, MetaCyc_GH39_2200_MONOMER, Acife_0034, Acife_1440, MetaCyc_GH39_34_MONOMER, Acife_2678, MetaCyc_GH39_2724_MONOMER, Acife_1066, Acife_1268, MetaCyc_GH39_1282_MONOMER, Acife_1834, MetaCyc_GH39_1863_MONOMER, Acife_1301, MetaCyc_GH39_1315_MONOMER, Acife_2150, MetaCyc_GH39_2180_MONOMER, Acife_1364, Acife_1435, MetaCyc_GH39_1379_MONOMER, MetaCyc_GH39_1458_MONOMER, Acife_2087, Acife_2616, MetaCyc_GH39_988_MONOMER, MetaCyc_GH39_576_MONOMER